Cardiolipin Biosynthesis CL(18:1(9Z)/18:2(9Z,11Z)/18:2(9Z,12Z)/18:1(9Z)) (SMP0214756)

Organism: Homo sapiens
Category: Metabolite Pathway / Metabolic

Summary
Cardiolipin (CL) is an important component of the inner mitochondrial membrane where it constitutes about 20% of the total lipid composition. It is essential for the optimal function of numerous enzymes that are involved in mitochondrial energy metabolism (Wikipedia). Cardiolipin biosynthesis occurs mainly in the mitochondria, but there also exists an alternative synthesis route for CDP-diacylglycerol that takes place in the endoplasmic reticulum. This second route may supplement this pathway. All membrane-localized enzymes are coloured dark green in the image. First, dihydroxyacetone phosphate (or glycerone phosphate) from glycolysis is used by the cytosolic enzyme glycerol-3-phosphate dehydrogenase [NAD(+)] to synthesize sn-glycerol 3-phosphate. Second, the mitochondrial outer membrane enzyme glycerol-3-phosphate acyltransferase esterifies an acyl-group to the sn-1 position of sn-glycerol 3-phosphate to form 1-acyl-sn-glycerol 3-phosphate (lysophosphatidic acid or LPA). Third, the enzyme 1-acyl-sn-glycerol-3-phosphate acyltransferase converts LPA into phosphatidic acid (PA or 1,2-diacyl-sn-glycerol 3-phosphate) by esterifying an acyl-group to the sn-2 position of the glycerol backbone. PA is then transferred to the inner mitochondrial membrane to continue cardiolipin synthesis. Fourth, magnesium-dependent phosphatidate cytidylyltransferase catalyzes the conversion of PA into CDP-diacylglycerol. Fifth, CDP-diacylglycerol--glycerol-3-phosphate 3-phosphatidyltransferase synthesizes phosphatidylglycerophosphate (PGP). Sixth, phosphatidylglycerophosphatase and protein-tyrosine phosphatase dephosphorylates PGP to form phosphatidylglycerol (PG). Last, cardiolipin synthase catalyzes the synthesis of cardiolipin by transferring a phosphatidyl group from a second CDP-diacylglycerol to PG. It requires a divalent metal cation cofactor.

Reactions among these elements
1. Dihydroxyacetone phosphate + NADH => Glycerol 3-phosphate + NAD; catalysed by Glycerol-3-phosphate dehydrogenase [NAD(+)], cytoplasmic (GPD1)
2. Oleoyl-CoA + Glycerol 3-phosphate => Coenzyme A + LysoPA(18:1(9Z)/0:0); catalysed by Glycerol-3-phosphate acyltransferase (GPAM), glycerol-3-phosphate acyltransferase

Proteins
Glycerol-3-phosphate dehydrogenase [NAD(+)], cytoplasmic (GPD1, P21695); 1-Acyl-sn-glycerol-3-phosphate acyltransferase epsilon (AGPAT5, Q9NUQ2); Phosphatidate cytidylyltransferase 2 (CDS2, O95674); CDP-diacylglycerol--glycerol-3-phosphate 3-phosphatidyltransferase, mitochondrial (PGS1, Q32NB8); Phosphatidylglycerophosphatase and protein-tyrosine phosphatase 1 (PTPMT1, Q8WUK0); Cardiolipin synthase (CRLS1, Q9UJA2); Glycerol-3-phosphate acyltransferase

Genes in the diagram
GPAM

Metabolites
(9Z,11Z)-Octadecadienoyl-CoA; CDP-DG(18:2(9Z,12Z)/18:1(9Z)); Coenzyme A; Cytidine monophosphate; Cytidine triphosphate; Dihydroxyacetone phosphate; Glycerol 3-phosphate; Hydrogen Ion; LysoPA(18:1(9Z)/0:0); NAD; NADH; Oleoyl-CoA; PG(16:0/16:0); Phosphate; Pyrophosphate; Water

References
PMID 16678169, PMID 21173190, PMID 22409430, PMID 18238778, PMID 16460752, PMID 24549054, PMID 7772607, PMID 14702039, PMID 17974005